Lahtvee2016 - Automatically generated model for S. cerevisiae - temp38_2 (BioModels MODEL1511100029): Transport, Extracellular
Organism: Saccharomyces cerevisiae
9 reactions.

- D-serine [extracellular] ⇌ D-serine [cytosol]. Transport of D-serine, extracellular, no gene assigned.
- 2-methylbutyraldehyde [cytosol] ⇌ 2-methylbutyraldehyde [extracellular]. 2-Methylbutanal transport (extracellular), no gene assigned.
- ethanolamine [extracellular] ⇌ ethanolamine [cytosol]. ethanolamine transport via diffusion (extracellular), no gene assigned.
- glycerol [extracellular] + H(+) [extracellular] → glycerol [cytosol]. glycerol transport via symport, no gene assigned.
- adenosine [extracellular] ⇌ adenosine [cytosol]. adenosine transport in via proton symport, no gene assigned.
- phosphate [extracellular] → phosphate [cytosol]. phosphate transport via symport, no gene assigned.
- cytidine [extracellular] ⇌ cytidine [cytosol]. cytidine transport in via proton symport, no gene assigned.
- putrescine [extracellular] → putrescine [cytosol]. putrescine transport in via proton antiport, no gene assigned.
- putrescine [cytosol] → putrescine [extracellular]. putrescine excretion (cytosol to extracellular), no gene assigned.